A KEGG organism pathway
Organism: Secondary endosymbiont of Trabutina mannipara (Prokaryotes > Bacteria > Enterobacteria > unclassified mealybug symbionts)
Projected from a reference pathway through KEGG orthologs, so not all of it need apply to this organism.
Only part of this genome's gene assignments is listed here.

[Reactions]
  D-Ribose 5-phosphate => 5-Phospho-alpha-D-ribose 1-diphosphate. ATP + D-Ribose 5-phosphate <=> AMP + 5-Phospho-alpha-D-ribose 1-diphosphate (R01049, EC 2.7.6.1). Catalysed by ribose-phosphate pyrophosphokinase: prs (TRABTM_A_00770).

The pathway described above: Purine metabolism - Secondary endosymbiont of Trabutina mannipara
KEGG pathway senm00230
Class: Metabolism > Nucleotide metabolism

[Modules complete in this genome]
  PRPP biosynthesis, ribose-5P => PRPP (M00005)
